filtered-Reactions.tbl (DriesClose/Validation-PaRMMoSaHN): reductive TCA cycle I
Organism: an organism or community that the file does not name
8 reactions and 2 genes.

1. citrate hydroxymutase, EC 4.2.1.3, 4.2.1.4
   Citrate <=> Isocitrate  (cytosol)
   Genes: NOEMGP_00490 or NOEMGP_01900

2. isocitrate hydro-lyase (cis-aconitate-forming), EC 4.2.1.3, 4.2.1.4
   Isocitrate <=> H2O + cis-Aconitate  (cytosol)
   Genes: NOEMGP_00490 or NOEMGP_01900

3. citrate hydro-lyase (cis-aconitate-forming), EC 4.2.1.3, 4.2.1.4
   Citrate <=> H2O + cis-Aconitate  (cytosol)
   Genes: NOEMGP_00490 or NOEMGP_01900

4. isocitrate hydro-lyase (cis-aconitate-forming), EC 4.2.1.3, 4.2.1.4
   D-threo-Isocitric acid <=> H2O + cis-Aconitate  (cytosol)
   Genes: NOEMGP_00490 or NOEMGP_01900

5. isocitrate hydro-lyase (cis-aconitate-forming), EC 4.2.1.3, 4.2.1.4
   D-erythro-Isocitric acid <=> H2O + cis-Aconitate  (cytosol)
   Genes: NOEMGP_00490 or NOEMGP_01900

6. citrate hydroxymutase, EC 4.2.1.3, 4.2.1.4
   Citrate <=> D-threo-Isocitric acid  (cytosol)
   Genes: NOEMGP_00490 or NOEMGP_01900

7. citrate hydroxymutase, EC 4.2.1.3, 4.2.1.4
   Citrate <=> D-erythro-Isocitric acid  (cytosol)
   Genes: NOEMGP_00490 or NOEMGP_01900

8. 2-oxoglutarate synthase, EC 1.2.7.3, 1.2.7.9
   CO2 + H+ + Succinyl-CoA + 2 Reducedferredoxin <=> 2-Oxoglutarate + CoA + 2 Oxidizedferredoxin  (cytosol)

Genes: NOEMGP_00490, NOEMGP_01900